AGORA2 Streptococcus intermedius JTH08: Folate metabolism
Organism: Streptococcus intermedius JTH08
16 reactions and 15 genes.

1. Meso-diaminopimelate D-dehydrogenase, EC 1.4.1.16
   meso-2,6-Diaminoheptanedioate + H2O + NADP+ <=> H+ + L-2-Amino-6-oxopimelate + NADPH + Ammonium  (cytosol)
   Genes: 591365.3.1351.peg

2. dihydrofolate synthase, EC 6.3.2.12
   ATP + Dihydropteroate + L-glutamate => ADP + 7,8-Dihydrofolate + H+ + phosphate  (cytosol)
   Genes: 591365.3.1626_11_19.peg or 591365.3.1750_11_19.peg

3. dihydrofolate reductase, EC 1.5.1.3
   7,8-Dihydrofolate + NADP+ <=> Folate + NADPH  (cytosol)
   Genes: g.27005.CDS.510

4. Dihydrofolate Reductase, EC 1.5.1.3
   7,8-Dihydrofolate + H+ + NADPH <=> NADP+ + 5,6,7,8-Tetrahydrofolate  (cytosol)
   Genes: 591365.3.785_12.peg

5. Folylpolyglutamate Synthetase, EC 6.3.2.17
   ATP + 4 L-glutamate + 5,6,7,8-Tetrahydrofolate => pentaglutamyl folate (THF) + ADP + 3 H2O + H+ + phosphate  (cytosol)
   Genes: 591365.3.peg.1626 or 591365.3.peg.1750

6. TetrahydrofolateL-glutamate gamma-ligase (ADP-forming), EC 6.3.2.17
   ATP + L-glutamate + 5,6,7,8-Tetrahydrofolate => ADP + H+ + phosphate + Tetrahydrofolyl-[Glu](2)  (cytosol)
   Genes: 591365.3.1626_11_19.peg or 591365.3.1750_11_19.peg

7. Formate-Tetrahydrofolate Ligase, EC 6.3.2.17
   ATP + Formate + 5,6,7,8-Tetrahydrofolate => 10-Formyltetrahydrofolate + ADP + phosphate  (cytosol)
   Genes: g.27005.CDS.1689

8. Folylpolyglutamate Synthetase (10Fthf), EC 6.3.2.17
   10-Formyltetrahydrofolate + ATP + 4 L-glutamate => 10-formyltetrahydrofolate-[Glu](5) + ADP + 3 H2O + H+ + phosphate  (cytosol)
   Genes: (g.27005.CDS.1781 or g.27005.CDS.1399) and (g.27005.CDS.1399 or g.27005.CDS.1781)

9. Methenyltetrahydrofolate Cyclohydrolase, EC 3.5.4.9
   H2O + 5,10-Methenyltetrahydrofolate <=> 10-Formyltetrahydrofolate + H+  (cytosol)
   Genes: g.27005.CDS.1689 or (g.27005.CDS.1523 and g.27005.CDS.1523)

10. Glutamate formiminotransferase (EC 2.1.2.5) @ Glutamate formyltransferase
   5-Formiminotetrahydrofolate + L-glutamate <=> N-Formimidoyl-L-glutamate + H+ + 5,6,7,8-Tetrahydrofolate  (cytosol)
   Genes: g.27005.CDS.333

11. Glycine Cleavage System, EC 2.1.2.10
   Glycine + NAD+ + 5,6,7,8-Tetrahydrofolate => CO2 + 5,10-Methylenetetrahydrofolate + NADH + Ammonium  (cytosol)
   Genes: g.27005.CDS.292

12. methylenetetrahydrofolate reductase NADPH2, EC 1.5.1.20
   5-Methyltetrahydrofolate + NADP+ <=> 2 H+ + 5,10-Methylenetetrahydrofolate + NADPH  (cytosol)

13. Methylenetetrahydrofolate Dehydrogenase (NADP), EC 1.5.1.5
   5,10-Methylenetetrahydrofolate + NADP+ <=> 5,10-Methenyltetrahydrofolate + NADPH  (cytosol)
   Genes: g.27005.CDS.1523 and g.27005.CDS.1523

14. aminomethyltransferase
   5-formyltetrahydrofolate(2-) + H+ <=> H2O + 5,10-Methenyltetrahydrofolate  (cytosol)
   Genes: g.27005.CDS.292

15. Dihydroneopterin triphosphate pyrophosphatase, EC 3.6.1.-
   7,8-dihydroneopterin 3-triphosphate(4-) + H2O => Dihydroneopterin monophosphate + H+ + Diphosphate  (cytosol)
   Genes: 591365.3.1173_3.peg

16. 5-Formethyltetrahydrofolate Cyclo-Ligase, EC 6.3.3.2
   5-formyltetrahydrofolate(2-) + ATP => ADP + 5,10-Methenyltetrahydrofolate + phosphate  (cytosol)
   Genes: g.27005.CDS.1288